# Carbon fixation pathways in prokaryotes - Burkholderia thailandensis USAMRU Malaysia #20
KEGG pathway bthm00720
Organism: Burkholderia thailandensis USAMRU Malaysia #20 (Prokaryotes > Bacteria > Betaproteobacteria > Burkholderia)
The steps and any description are KEGG's general ones. This genome's genes are matched to them by orthology.
Only part of this genome's gene assignments is listed here.
Class: Metabolism > Energy metabolism

Phosphate acetyltransferase-acetate kinase pathway, acetyl-CoA => acetate (module M00579, complete in this genome):
1) Acetyl-CoA <=> Acetyl phosphate. Acetyl-CoA + Orthophosphate <=> CoA + Acetyl phosphate (R00230, EC 2.3.1.8). Catalysed by phosphate acetyltransferase: BTRA_5470.
2) Acetyl phosphate <=> Acetate. ATP + Acetate <=> ADP + Acetyl phosphate (R00315, EC 2.7.2.1). Catalysed by acetate kinase: ackA (BTRA_5469).

Reductive citrate cycle (Arnon-Buchanan cycle) (module M00173, partly present):
1) Acetyl-CoA => Pyruvate. Reaction R01196 or R10866.
2) Pyruvate => Phosphoenolpyruvate. ATP + Pyruvate + H2O <=> AMP + Phosphoenolpyruvate + Orthophosphate (R00199, EC 2.7.9.2). Catalysed by pyruvate, water dikinase: ppsA (BTRA_2011).
3) Phosphoenolpyruvate => Oxaloacetate. Orthophosphate + Oxaloacetate <=> H2O + Phosphoenolpyruvate + CO2 (R00345, EC 4.1.1.31). Catalysed by phosphoenolpyruvate carboxylase: BTRA_3147.
4) Oxaloacetate => (S)-Malate. (S)-Malate + NAD+ <=> Oxaloacetate + NADH + H+ (R00342, EC 1.1.1.37). Catalysed by malate dehydrogenase: mdh (BTRA_4065), mdh (BTRA_5712).
5) (S)-Malate <=> Fumarate. (S)-Malate <=> Fumarate + H2O (R01082, EC 4.2.1.2). Catalysed by fumarate hydratase, class I: BTRA_4689; fumarate hydratase, class II: fumC (BTRA_1602).
6) Fumarate <=> Succinate. Quinone + Succinate <=> Hydroquinone + Fumarate (R02164, EC 1.3.5.1). Catalysed by succinate dehydrogenase flavoprotein subunit: sdhA (BTRA_5716); succinate dehydrogenase iron-sulfur subunit: BTRA_5416, BTRA_5717; succinate dehydrogenase cytochrome b subunit: sdhC (BTRA_5714); succinate dehydrogenase membrane anchor subunit: sdhD (BTRA_5715).
7) Succinate => Succinyl-CoA. ATP + Succinate + CoA <=> ADP + Orthophosphate + Succinyl-CoA (R00405, EC 6.2.1.5). Catalysed by succinyl-CoA synthetase alpha subunit: sucD (BTRA_3369); succinyl-CoA synthetase beta subunit: sucC (BTRA_3370).
8) Succinyl-CoA => 2-Oxoglutarate. Reaction R01197.
9) 2-Oxoglutarate => Isocitrate. Isocitrate + NADP+ <=> 2-Oxoglutarate + CO2 + NADPH + H+ (R00267, EC 1.1.1.42). Catalysed by isocitrate dehydrogenase: icd (BTRA_3256).
10) Isocitrate => cis-Aconitate. Isocitrate <=> cis-Aconitate + H2O (R01900, EC 4.2.1.3). Catalysed by aconitate hydratase A / 2-methylisocitrate dehydratase: acnA (BTRA_5708).
11) cis-Aconitate => Citrate. Citrate <=> cis-Aconitate + H2O (R01325, EC 4.2.1.3). Catalysed by aconitate hydratase A / 2-methylisocitrate dehydratase: acnA.
12) Citrate => (3S)-Citryl-CoA. Reaction R01322.
13) (3S)-Citryl-CoA => Oxaloacetate + Acetyl-CoA. Reaction R00354.

Further reactions:
Acetyl-CoA => Malonyl-CoA. ATP + Acetyl-CoA + HCO3- <=> ADP + Orthophosphate + Malonyl-CoA (R00742, EC 6.4.1.2). Catalysed by acetyl-CoA carboxylase, biotin carboxylase subunit: accC (BTRA_1066); acetyl-CoA carboxylase carboxyl transferase subunit alpha: accA (BTRA_1907), accA (BTRA_4002); acetyl-CoA carboxylase carboxyl transferase subunit beta: accD (BTRA_3470); acetyl-CoA carboxylase biotin carboxyl carrier protein: accB (BTRA_1067).
Acetoacetyl-CoA => Acetyl-CoA. 2 Acetyl-CoA <=> CoA + Acetoacetyl-CoA (R00238, EC 2.3.1.16, 2.3.1.9). Catalysed by acetyl-CoA C-acetyltransferase: BTRA_2105, BTRA_2214, BTRA_2219, BTRA_235, BTRA_482.
10-Formyltetrahydrofolate => 5,10-Methenyltetrahydrofolate. 5,10-Methenyltetrahydrofolate + H2O <=> 10-Formyltetrahydrofolate + H+ (R01655, EC 3.5.4.9). Catalysed by methylenetetrahydrofolate dehydrogenase (NADP+) / methenyltetrahydrofolate cyclohydrolase: BTRA_1786.
5,10-Methenyltetrahydrofolate => 5,10-Methylenetetrahydrofolate. 5,10-Methylenetetrahydrofolate + NADP+ <=> 5,10-Methenyltetrahydrofolate + NADPH (R01220, EC 1.5.1.5). Catalysed by methylenetetrahydrofolate dehydrogenase (NADP+) / methenyltetrahydrofolate cyclohydrolase: BTRA_1786.
5,10-Methylenetetrahydrofolate => 5-Methyltetrahydrofolate. 5-Methyltetrahydrofolate + NAD+ <=> 5,10-Methylenetetrahydrofolate + NADH + H+ (R07168, EC 1.5.1.54). Catalysed by methylenetetrahydrofolate reductase (NADH): metF (BTRA_710).
Acetate => Acetyl-CoA. ATP + Acetate + CoA <=> AMP + Diphosphate + Acetyl-CoA (R00235, EC 6.2.1.1). Catalysed by acetyl-CoA synthetase: BTRA_2688, BTRA_3710, BTRA_3880, acs (BTRA_4686).

Modules complete in this genome:
Phosphate acetyltransferase-acetate kinase pathway, acetyl-CoA => acetate (M00579)
